AGORA2 Klebsiella pneumoniae subsp pneumoniae WGLW2: Glycerophospholipid metabolism (part 1 of 2)
Organism: Klebsiella pneumoniae subsp pneumoniae WGLW2
210 reactions and 87 genes.
Reactions are grouped by the subsystem they have in other AGORA2 strains.

- 2-Acyl-1-(1-Alkenyl)-Sn-Glycero-3-Phosphate + Water <=> 1-Alkenyl-2-acylglycerol + 2 proton + hydrogenphosphate in the cytoplasm. 2-Acyl-1-(1-alkenyl)-sn-glycero-3-phosphate hydrolase, encoded by WP_002911505.1.
- 1-Alkenyl-2-acylglycerol + CDPcholine <=> Choline plasmalogen + CMP + proton in the cytoplasm. CDPcholine:1-alkenyl-2-acylglycerol cholinephosphotransferase, encoded by WP_004180482.1.
- 1-alkyl-sn-glycerol 3-phosphate(1-) + Acetyl-CoA + proton <=> 2-Acetyl-1-alkyl-sn-glycero-3-phosphate + Coenzyme A in the cytoplasm. Acetyl-CoA:1-alkyl-sn-glycero-3-phosphate 2-O-acetyltransferase, encoded by WP_004179410.1 or HMPREF1306_RS17370 or HMPREF1306_RS16205 or WP_004892375.1.
- 14-methyl-hexa-decanoyl-ACP + Coenzyme A <=> acyl carrier protein + fa12coa,Anteiso-C17:0 CoA Anteisoheptadecanoyl-CoA in the cytoplasm. 14-methyl-hexa-decanoyl-ACP[acyl-carrier-protein] transferase (EC 2.3.1.180), encoded by HMPREF1306_RS18020 or HMPREF1306_RS15895 or WP_004179326.1.
- 2-methylbutanoyl-CoA(4-) + acyl carrier protein <=> 2-methylbutanoyl-ACP,2-methylbutyryl-ACP + Coenzyme A in the cytoplasm. 2-methylbutanoyl-CoA[acyl-carrier-protein] transferase (EC 2.3.1.180), encoded by HMPREF1306_RS15895 or WP_004179326.1 or HMPREF1306_RS18020.
- 12-methyl-tetra-decanoyl-ACP + Coenzyme A <=> acyl carrier protein + fa4coa,Anteiso-C15:0 CoA Anteisopentadecanoyl-CoA in the cytoplasm. 12-methyl-tetra-decanoyl-ACP[acyl-carrier-protein] transferase (EC 2.3.1.180), encoded by WP_004179326.1 or HMPREF1306_RS15895 or HMPREF1306_RS18020.
- acyl carrier protein + isobutyryl-CoA(4-) <=> 2-methylpropionyl-ACP,isobutyryl-ACP + Coenzyme A in the cytoplasm. 2-methylpropionyl-CoA[acyl-carrier-protein] transferase (EC 2.3.1.180), encoded by HMPREF1306_RS18020 or HMPREF1306_RS15895 or WP_004179326.1.
- 14-methyl-pentadecanoyl-ACP + Coenzyme A <=> acyl carrier protein + fa6coa,Iso-C16:0 CoA Isohexadecanoyl-CoA in the cytoplasm. 14-methyl-pentadecanoyl-ACP[acyl-carrier-protein] transferase (EC 2.3.1.180), encoded by WP_004179326.1 or HMPREF1306_RS15895 or HMPREF1306_RS18020.
- 15-methyl-hexa-decanoyl-ACP + Coenzyme A <=> acyl carrier protein + fa11coa, Iso-C17:0 CoA Isoheptadecanoyl-CoA in the cytoplasm. 15-methyl-hexa-decanoyl-ACP[acyl-carrier-protein] transferase (EC 2.3.1.180), encoded by HMPREF1306_RS18020 or WP_004179326.1 or HMPREF1306_RS15895.
- 13-methyl-tetra-decanoyl-ACP + Coenzyme A <=> acyl carrier protein + fa3coa,Iso-C15:0 CoA Isopentadecanoyl-CoA in the cytoplasm. 13-methyl-tetra-decanoyl-ACP[acyl-carrier-protein] transferase (EC 2.3.1.180), encoded by WP_004179326.1 or HMPREF1306_RS15895 or HMPREF1306_RS18020.
- 12-methyl-tridecanoyl-ACP + Coenzyme A <=> acyl carrier protein + fa1coa,Iso-C14:0 CoA Isotetradecanoyl-CoA in the cytoplasm. 12-methyl-tridecanoyl-ACP[acyl-carrier-protein] transferase (EC 2.3.1.180), encoded by HMPREF1306_RS18020 or HMPREF1306_RS15895 or WP_004179326.1.
- acyl carrier protein + Isovaleryl-CoA <=> 3-methylbutanoyl-ACP,isovaleryl-ACP + Coenzyme A in the cytoplasm. 3-methylbutanoyl-CoA[acyl-carrier-protein] transferase (EC 2.3.1.180), encoded by WP_004179326.1 or HMPREF1306_RS15895 or HMPREF1306_RS18020.
- Coenzyme A + Palmitoyl-ACP (n-C16:0ACP) <=> acyl carrier protein + Palmitoyl-CoA (n-C16:0CoA) in the cytoplasm. hexadecanoyl-ACP[acyl-carrier-protein] transferase (EC 2.3.1.180), encoded by HMPREF1306_RS18020 or WP_004179326.1 or HMPREF1306_RS15895.
- Coenzyme A + Octadecanoyl-ACP (n-C18:0ACP) <=> acyl carrier protein + Stearoyl-CoA (n-C18:0CoA) in the cytoplasm. stearyl-ACP[acyl-carrier-protein] transferase (EC 2.3.1.180), encoded by HMPREF1306_RS18020 or HMPREF1306_RS15895 or WP_004179326.1.
- Coenzyme A + Myristoyl-ACP (n-C14:0ACP) <=> acyl carrier protein + Tetradecanoyl-CoA (n-C14:0CoA) in the cytoplasm. tetradecanoyl-ACP[acyl-carrier-protein] transferase (EC 2.3.1.180), encoded by HMPREF1306_RS18020 or WP_004179326.1 or HMPREF1306_RS15895.
- 1-tetradecanoyl-sn-glycerol 3-phosphate + Tetradecanoyl-CoA (n-C14:0CoA) => Coenzyme A + 1,2-ditetradecanoyl-sn-glycerol 3-phosphate in the cytoplasm. myristoyl-1-acylglycerol-3-phosphate O-acyltransferase (EC 2.3.1.51), encoded by HMPREF1306_RS06575 or WP_002916826.1.
- CTP + proton + 1,2-ditetradecanoyl-sn-glycerol 3-phosphate => CDP-1,2-ditetradecanoylglycerol + Diphosphate in the cytoplasm. CDP-diacylglycerol synthetase (n-C14:0) (EC 2.7.7.41), encoded by WP_002889318.1 or HMPREF1306_RS22850.
- CDP-1,2-ditetradecanoylglycerol + Water => CMP + 2 proton + 1,2-ditetradecanoyl-sn-glycerol 3-phosphate in the cytoplasm. CDP-Diacylglycerol pyrophostatase (n-C14:0) (EC 3.6.1.26), encoded by HMPREF1306_RS03780.
- CDP-1,2-ditetradecanoylglycerol + Glycerol 3-phosphate => CMP + proton + Phosphatidylglycerophosphate (ditetradecanoyl, n-C14:0) in the cytoplasm. Phosphatidylglycerol synthase (n-C14:0) (EC 2.7.8.5), encoded by HMPREF1306_RS11550 or WP_004141115.1.
- Water + Phosphatidylglycerophosphate (ditetradecanoyl, n-C14:0) => Phosphatidylglycerol (ditetradecanoyl, n-C14:0) + hydrogenphosphate in the cytoplasm. phosphatidylglycerol phosphate phosphatase (n-C14:0) (EC 3.1.3.27), encoded by WP_004178738.1 or HMPREF1306_RS21945 or WP_002901779.1 or HMPREF1306_RS17085.
- 2 Phosphatidylglycerol (ditetradecanoyl, n-C14:0) <=> cardiolipin (tetratetradecanoyl, n-C14:0) + Glycerol in the cytoplasm. myristoyl-cardiolipin synthase (EC 2.7.8.-), encoded by HMPREF1306_RS19430 or HMPREF1306_RS12595.
- 2 Phosphatidylglycerol (dihexadecanoyl, n-C16:0) <=> cardiolipin (tetrahexadecanoyl, n-C16:0) + Glycerol in the cytoplasm. palmitoyl-cardiolipin synthase (EC 2.7.8.-), encoded by HMPREF1306_RS12595 or HMPREF1306_RS19430.
- 2 Phosphatidylglycerol (dioctadecanoyl, n-C18:0) <=> cardiolipin (tetraoctadecanoyl, n-C18:0) + Glycerol in the cytoplasm. stearoyl-cardiolipin synthase (EC 2.7.8.-), encoded by HMPREF1306_RS12595 or HMPREF1306_RS19430.
- 2 Phosphatidylglycerol (12-methyl-tetradecanoyl, anteiso-C15) <=> cardiolipin (12-methyl-tetradecanoyl, anteiso-C15) + Glycerol in the cytoplasm. anteisopentadecanoyl-cardiolipin synthase (EC 2.7.8.-), encoded by HMPREF1306_RS12595 or HMPREF1306_RS19430.
- 2 Phosphatidylglycerol (14-methyl-hexadecanoyl, anteiso-C17) <=> cardiolipin (14-methyl-hexadecanoyl, anteiso-C17) + Glycerol in the cytoplasm. anteisoheptadecanoyl-cardiolipin synthase (EC 2.7.8.-), encoded by HMPREF1306_RS19430 or HMPREF1306_RS12595.
- 2 Phosphatidylglycerol (12-methyltridecanoyl, iso-C14) <=> cardiolipin (12-methyl-tridecanoyl, iso-C14) + Glycerol in the cytoplasm. isotetradecanoyl-cardiolipin synthase (EC 2.7.8.-), encoded by HMPREF1306_RS12595 or HMPREF1306_RS19430.
- 2 Phosphatidylglycerol (13-methyltetradecanoyl, iso-C15) <=> cardiolipin (13-methyl-tetradecanoyl, iso-C15) + Glycerol in the cytoplasm. isopentadecanoyl-cardiolipin synthase (EC 2.7.8.-), encoded by HMPREF1306_RS19430 or HMPREF1306_RS12595.
- 2 Phosphatidylglycerol (14-methylpentadecanoyl, iso-C16) <=> cardiolipin (14-methyl-pentadecanoyl, iso-C16) + Glycerol in the cytoplasm. isohexadecanoyl-cardiolipin synthase (EC 2.7.8.-), encoded by HMPREF1306_RS19430 or HMPREF1306_RS12595.
- 2 Phosphatidylglycerol (15-methyl-hexadecanoyl, iso-C17) <=> cardiolipin (15-methyl-hexadecanoyl, iso-C17) + Glycerol in the cytoplasm. isoheptadecanoyl-cardiolipin synthase (EC 2.7.8.-), encoded by HMPREF1306_RS12595 or HMPREF1306_RS19430.
- Glycerol => 3-Hydroxypropanal + Water in the cytoplasm. Glycerol dehydratase (EC 4.2.1.30), encoded by WP_002917670.1.
- Glycerol + Nicotinamide adenine dinucleotide => glycerone + proton + Nicotinamide adenine dinucleotide - reduced in the cytoplasm. Glycerol dehydrogenase (EC 1.1.1.6), encoded by HMPREF1306_RS06275 or HMPREF1306_RS20410 or WP_002917681.1 or HMPREF1306_RS02710 or WP_004146274.1 or HMPREF1306_RS20410 or HMPREF1306_RS06275 or WP_002917681.1 or HMPREF1306_RS02710 or WP_004146274.1.
- ATP + glycerone => ADP + Dihydroxyacetone phosphate + proton in the cytoplasm. dihydroxyacetone kinase (EC 2.7.1.29), encoded by HMPREF1306_RS06255.
- Dihydroxyacetone phosphate + Water => glycerone + hydrogenphosphate in the cytoplasm. Alkaline Phosphatase (EC 3.1.3.1), encoded by WP_020806146.1 or WP_002902516.1 or HMPREF1306_RS22160 or WP_004176742.1 or WP_004151530.1.
- Glycerol 3-phosphate + Nicotinamide adenine dinucleotide <=> Dihydroxyacetone phosphate + proton + Nicotinamide adenine dinucleotide - reduced in the cytoplasm. Glycerol-3-Phosphate Dehydrogenase (NAD) (EC 1.1.1.94), encoded by HMPREF1306_RS04055 or HMPREF1306_RS04055.
- Acyl coenzyme A + Dihydroxyacetone phosphate <=> 1-acylglycerone 3-phosphate(2-) + Coenzyme A + proton in the cytoplasm. Acyl-CoA:glycerone-phosphate O-acyltransferase, encoded by HMPREF1306_RS25930 or WP_004146576.1.
- Glycerol <=> Water + (S)-lactaldehyde in the cytoplasm. Glycerol hydro-lyase (EC 4.2.1.30), encoded by WP_002917670.1.
- ATP + Glycerol => ADP + Glycerol 3-phosphate + proton in the cytoplasm. Glycerol Kinase (EC 2.7.1.30), encoded by WP_002922944.1 or HMPREF1306_RS03760.
- Dodecanoyl-ACP (n-C12:0ACP) + Glycerol 3-phosphate => 1-acyl-sn-glycerol 3-phosphate(2-) + acyl carrier protein in the cytoplasm. glycerol-3-phosphate acyltransferase (C12:0) (EC 2.3.1.15), encoded by WP_004144530.1 or HMPREF1306_RS25790 or (HMPREF1306_RS18030 and HMPREF1306_RS06435).
- 1-acyl-sn-glycerol 3-phosphate(2-) + Dodecanoyl-ACP (n-C12:0ACP) => acyl carrier protein + 1,2-didodecanoyl-sn-glycerol 3-phosphate in the cytoplasm. 1-tetradecanoyl-sn-glycerol 3-phosphate O-acyltransferase (n-C12:0) (EC 2.3.1.51), encoded by HMPREF1306_RS06575 or WP_002916826.1.
- CTP + proton + 1,2-didodecanoyl-sn-glycerol 3-phosphate => CDP-1,2-didodecanoylglycerol + Diphosphate in the cytoplasm. CDP-diacylglycerol synthetase (n-C12:0) (EC 2.7.7.41), encoded by HMPREF1306_RS22850 or WP_002889318.1.
- CDP-1,2-didodecanoylglycerol + Water => CMP + 2 proton + 1,2-didodecanoyl-sn-glycerol 3-phosphate in the cytoplasm. CDP-Diacylglycerol pyrophostatase (n-C12:0) (EC 3.6.1.26), encoded by HMPREF1306_RS03780.
- CDP-1,2-didodecanoylglycerol + Glycerol 3-phosphate => CMP + proton + Phosphatidylglycerophosphate (didodecanoyl, n-C12:0) in the cytoplasm. Phosphatidylglycerol synthase (n-C12:0) (EC 2.7.8.5), encoded by HMPREF1306_RS11550 or WP_004141115.1.
- Water + Phosphatidylglycerophosphate (didodecanoyl, n-C12:0) => Phosphatidylglycerol (didodecanoyl, n-C12:0) + hydrogenphosphate in the cytoplasm. phosphatidylglycerol phosphate phosphatase (n-C14:0) (EC 3.1.3.27), encoded by WP_004178738.1 or HMPREF1306_RS21945 or WP_002901779.1 or HMPREF1306_RS17085.
- CDP-1,2-didodecanoylglycerol + L-serine => CMP + proton + phosphatidylserine (didodecanoyl, n-C12:0) in the cytoplasm. Phosphatidylserine syntase (n-C12:0) (EC 2.7.8.8), encoded by HMPREF1306_RS09040.
- proton + phosphatidylserine (didodecanoyl, n-C12:0) => Carbon dioxide + phosphatidylethanolamine (didodecanoyl, n-C12:0) in the cytoplasm. Phosphatidylserine decarboxylase (n-C12:0) (EC 4.1.1.65), encoded by HMPREF1306_RS25175.
- 1-acyl-sn-glycerol 3-phosphate(2-) + Water => laurate + Glycerol 3-phosphate + proton in the cytoplasm. Lysophospholipase L1 (2-acylglycerophosphotidate, n-C12:0) (EC 3.1.1.5), encoded by HMPREF1306_RS02310 or WP_002883412.1.
- Glycerol 3-phosphate + Myristoyl-ACP (n-C14:0ACP) => 1-tetradecanoyl-sn-glycerol 3-phosphate + acyl carrier protein in the cytoplasm. glycerol-3-phosphate acyltransferase (C14:0) (EC 2.3.1.15), encoded by WP_004144530.1 or HMPREF1306_RS25790 or (HMPREF1306_RS06435 and HMPREF1306_RS18030).
- 1-tetradecanoyl-sn-glycerol 3-phosphate + Myristoyl-ACP (n-C14:0ACP) => acyl carrier protein + 1,2-ditetradecanoyl-sn-glycerol 3-phosphate in the cytoplasm. 1-tetradecanoyl-sn-glycerol 3-phosphate O-acyltransferase (n-C14:0) (EC 2.3.1.51), encoded by WP_002916826.1 or HMPREF1306_RS06575.
- 1-tetradecanoyl-sn-glycerol 3-phosphate + Water => Glycerol 3-phosphate + proton + tetradecanoate (n-C14:0) in the cytoplasm. Lysophospholipase L1 (2-acylglycerophosphotidate, n-C14:0) (EC 3.1.1.5), encoded by HMPREF1306_RS02310 or WP_002883412.1.
- Glycerol 3-phosphate + cis-tetradec-7-enoyl-[acyl-carrier protein] (n-C14:1) => 1-tetradec-7-enoyl-sn-glycerol 3-phosphate + acyl carrier protein in the cytoplasm. glycerol-3-phosphate acyltransferase (C14:1) (EC 2.3.1.15), encoded by HMPREF1306_RS25790 or WP_004144530.1 or (HMPREF1306_RS18030 and HMPREF1306_RS06435).
- 1-tetradec-7-enoyl-sn-glycerol 3-phosphate + cis-tetradec-7-enoyl-[acyl-carrier protein] (n-C14:1) => acyl carrier protein + 1,2-ditetradec-7-enoyl-sn-glycerol 3-phosphate in the cytoplasm. 1-tetradec-7-enoyl-sn-glycerol 3-phosphate O-acyltransferase (n-C14:1) (EC 2.3.1.51), encoded by HMPREF1306_RS06575 or WP_002916826.1.
- CTP + proton + 1,2-ditetradec-7-enoyl-sn-glycerol 3-phosphate => CDP-1,2-ditetradec-7-enoylglycerol + Diphosphate in the cytoplasm. CDP-diacylglycerol synthetase (n-C14:1) (EC 2.7.7.41), encoded by WP_002889318.1 or HMPREF1306_RS22850.
- CDP-1,2-ditetradec-7-enoylglycerol + Water => CMP + 2 proton + 1,2-ditetradec-7-enoyl-sn-glycerol 3-phosphate in the cytoplasm. CDP-Diacylglycerol pyrophostatase (n-C14:1) (EC 3.6.1.26), encoded by HMPREF1306_RS03780.
- CDP-1,2-ditetradec-7-enoylglycerol + Glycerol 3-phosphate => CMP + proton + Phosphatidylglycerophosphate (ditetradec-7-enoyl, n-C14:1) in the cytoplasm. Phosphatidylglycerol synthase (n-C14:1) (EC 2.7.8.5), encoded by WP_004141115.1 or HMPREF1306_RS11550.
- Water + Phosphatidylglycerophosphate (ditetradec-7-enoyl, n-C14:1) => Phosphatidylglycerol (ditetradec-7-enoyl, n-C14:1) + hydrogenphosphate in the cytoplasm. phosphatidylglycerol phosphate phosphatase (n-C14:1) (EC 3.1.3.27), encoded by WP_004178738.1 or HMPREF1306_RS21945 or HMPREF1306_RS17085 or WP_002901779.1.
- CDP-1,2-ditetradec-7-enoylglycerol + L-serine => CMP + proton + phosphatidylserine (ditetradec-7-enoyl, n-C14:1) in the cytoplasm. Phosphatidylserine syntase (n-C14:1) (EC 2.7.8.8), encoded by HMPREF1306_RS09040.
- proton + phosphatidylserine (ditetradec-7-enoyl, n-C14:1) => Carbon dioxide + phosphatidylethanolamine (ditetradec-7-enoyl, n-C14:1) in the cytoplasm. Phosphatidylserine decarboxylase (n-C14:1) (EC 4.1.1.65), encoded by HMPREF1306_RS25175.
- 1-tetradec-7-enoyl-sn-glycerol 3-phosphate + Water => Glycerol 3-phosphate + proton + tetradecenoate (n-C14:1) in the cytoplasm. Lysophospholipase L1 (2-acylglycerophosphotidate, n-C14:1) (EC 3.1.1.5), encoded by HMPREF1306_RS02310 or WP_002883412.1.
- Glycerol 3-phosphate + Palmitoyl-ACP (n-C16:0ACP) => 1-hexadecanoyl-sn-glycerol 3-phosphate + acyl carrier protein in the cytoplasm. glycerol-3-phosphate acyltransferase (C16:0) (EC 2.3.1.15), encoded by WP_004144530.1 or HMPREF1306_RS25790 or (HMPREF1306_RS06435 and HMPREF1306_RS18030).
- 1-hexadecanoyl-sn-glycerol 3-phosphate + Palmitoyl-CoA (n-C16:0CoA) => Coenzyme A + 1,2-dihexadecanoyl-sn-glycerol 3-phosphate in the cytoplasm. palmitoyl-1-acylglycerol-3-phosphate O-acyltransferase (EC 2.3.1.51), encoded by HMPREF1306_RS06575 or WP_002916826.1.
- CTP + proton + 1,2-dihexadecanoyl-sn-glycerol 3-phosphate => CDP-1,2-dihexadecanoylglycerol + Diphosphate in the cytoplasm. CDP-diacylglycerol synthetase (n-C16:0) (EC 2.7.7.41), encoded by HMPREF1306_RS22850 or WP_002889318.1.
- CDP-1,2-dihexadecanoylglycerol + Water => CMP + 2 proton + 1,2-dihexadecanoyl-sn-glycerol 3-phosphate in the cytoplasm. CDP-Diacylglycerol pyrophostatase (n-C16:0) (EC 3.6.1.26), encoded by HMPREF1306_RS03780.
- CDP-1,2-dihexadecanoylglycerol + Glycerol 3-phosphate => CMP + proton + Phosphatidylglycerophosphate (dihexadecanoyl, n-C16:0) in the cytoplasm. Phosphatidylglycerol synthase (n-C16:0) (EC 2.7.8.5), encoded by HMPREF1306_RS11550 or WP_004141115.1.
- Water + Phosphatidylglycerophosphate (dihexadecanoyl, n-C16:0) => Phosphatidylglycerol (dihexadecanoyl, n-C16:0) + hydrogenphosphate in the cytoplasm. phosphatidylglycerol phosphate phosphatase (n-C16:0) (EC 3.1.3.27), encoded by WP_004178738.1 or HMPREF1306_RS21945 or HMPREF1306_RS17085 or WP_002901779.1.
- CDP-1,2-dihexadecanoylglycerol + L-serine => CMP + proton + phosphatidylserine (dihexadecanoyl, n-C16:0) in the cytoplasm. Phosphatidylserine syntase (n-C16:0) (EC 2.7.8.8), encoded by HMPREF1306_RS09040.
- proton + phosphatidylserine (dihexadecanoyl, n-C16:0) => Carbon dioxide + phosphatidylethanolamine (dihexadecanoyl, n-C16:0) in the cytoplasm. Phosphatidylserine decarboxylase (n-C16:0) (EC 4.1.1.65), encoded by HMPREF1306_RS25175.
- 1-hexadecanoyl-sn-glycerol 3-phosphate + Palmitoyl-ACP (n-C16:0ACP) => acyl carrier protein + 1,2-dihexadecanoyl-sn-glycerol 3-phosphate in the cytoplasm. 1-hexadecanoyl-sn-glycerol 3-phosphate O-acyltransferase (n-C16:0) (EC 2.3.1.51), encoded by WP_002916826.1 or HMPREF1306_RS06575.
- 1-hexadecanoyl-sn-glycerol 3-phosphate + Water => Glycerol 3-phosphate + proton + Hexadecanoate (n-C16:0) in the cytoplasm. Lysophospholipase L1 (2-acylglycerophosphotidate, n-C16:0) (EC 3.1.1.5), encoded by WP_002883412.1 or HMPREF1306_RS02310.
- Glycerol 3-phosphate + cis-hexadec-9-enoyl-[acyl-carrier protein] (n-C16:1) => 1-hexadec-9-enoyl-sn-glycerol 3-phosphate + acyl carrier protein in the cytoplasm. glycerol-3-phosphate acyltransferase (C16:1) (EC 2.3.1.15), encoded by HMPREF1306_RS25790 or WP_004144530.1 or (HMPREF1306_RS06435 and HMPREF1306_RS18030).
- 1-hexadec-9-enoyl-sn-glycerol 3-phosphate + cis-hexadec-9-enoyl-[acyl-carrier protein] (n-C16:1) => acyl carrier protein + 1,2-dihexadec-9-enoyl-sn-glycerol 3-phosphate in the cytoplasm. 1-hexadec-7-enoyl-sn-glycerol 3-phosphate O-acyltransferase (n-C16:1) (EC 2.3.1.51), encoded by WP_002916826.1 or HMPREF1306_RS06575.
- CTP + proton + 1,2-dihexadec-9-enoyl-sn-glycerol 3-phosphate => CDP-1,2-dihexadec-9-enoylglycerol + Diphosphate in the cytoplasm. CDP-diacylglycerol synthetase (n-C16:1) (EC 2.7.7.41), encoded by WP_002889318.1 or HMPREF1306_RS22850.
- CDP-1,2-dihexadec-9-enoylglycerol + Water => CMP + 2 proton + 1,2-dihexadec-9-enoyl-sn-glycerol 3-phosphate in the cytoplasm. CDP-Diacylglycerol pyrophostatase (n-C16:1) (EC 3.6.1.26), encoded by HMPREF1306_RS03780.
- CDP-1,2-dihexadec-9-enoylglycerol + Glycerol 3-phosphate => CMP + proton + Phosphatidylglycerophosphate (dihexadec-9-enoyl, n-C16:1) in the cytoplasm. Phosphatidylglycerol synthase (n-C16:1) (EC 2.7.8.5), encoded by HMPREF1306_RS11550 or WP_004141115.1.
- Water + Phosphatidylglycerophosphate (dihexadec-9-enoyl, n-C16:1) => Phosphatidylglycerol (dihexadec-9-enoyl, n-C16:1) + hydrogenphosphate in the cytoplasm. phosphatidylglycerol phosphate phosphatase (n-C16:1) (EC 3.1.3.27), encoded by HMPREF1306_RS21945 or WP_004178738.1 or WP_002901779.1 or HMPREF1306_RS17085.
- CDP-1,2-dihexadec-9-enoylglycerol + L-serine => CMP + proton + phosphatidylserine (dihexadec-9-enoyl, n-C16:1) in the cytoplasm. Phosphatidylserine syntase (n-C16:1) (EC 2.7.8.8), encoded by HMPREF1306_RS09040.
- proton + phosphatidylserine (dihexadec-9-enoyl, n-C16:1) => Carbon dioxide + phosphatidylethanolamine (dihexadec-9enoyl, n-C16:1) in the cytoplasm. Phosphatidylserine decarboxylase (n-C16:1) (EC 4.1.1.65), encoded by HMPREF1306_RS25175.
- 1-hexadec-9-enoyl-sn-glycerol 3-phosphate + Water => Glycerol 3-phosphate + proton + Hexadecenoate (n-C16:1) in the cytoplasm. Lysophospholipase L1 (2-acylglycerophosphotidate, n-C16:1) (EC 3.1.1.5), encoded by HMPREF1306_RS02310 or WP_002883412.1.
- Glycerol 3-phosphate + Octadecanoyl-ACP (n-C18:0ACP) => 1-octadecanoyl-sn-glycerol 3-phosphate + acyl carrier protein in the cytoplasm. glycerol-3-phosphate acyltransferase (C18:0) (EC 2.3.1.15), encoded by WP_004144530.1 or HMPREF1306_RS25790 or (HMPREF1306_RS06435 and HMPREF1306_RS18030).
- 1-octadecanoyl-sn-glycerol 3-phosphate + Stearoyl-CoA (n-C18:0CoA) => Coenzyme A + 1,2-dioctadecanoyl-sn-glycerol 3-phosphate in the cytoplasm. stearoyl-1-acylglycerol-3-phosphate O-acyltransferase (EC 2.3.1.51), encoded by WP_002916826.1 or HMPREF1306_RS06575.
- CTP + proton + 1,2-dioctadecanoyl-sn-glycerol 3-phosphate => CDP-1,2-dioctadecanoylglycerol + Diphosphate in the cytoplasm. CDP-diacylglycerol synthetase (n-C18:0) (EC 2.7.7.41), encoded by HMPREF1306_RS22850 or WP_002889318.1.
- CDP-1,2-dioctadecanoylglycerol + Water => CMP + 2 proton + 1,2-dioctadecanoyl-sn-glycerol 3-phosphate in the cytoplasm. CDP-Diacylglycerol pyrophostatase (n-C18:0) (EC 3.6.1.26), encoded by HMPREF1306_RS03780.
- CDP-1,2-dioctadecanoylglycerol + Glycerol 3-phosphate => CMP + proton + Phosphatidylglycerophosphate (dioctadecanoyl, n-C18:0) in the cytoplasm. Phosphatidylglycerol synthase (n-C18:0) (EC 2.7.8.5), encoded by HMPREF1306_RS11550 or WP_004141115.1.
- Water + Phosphatidylglycerophosphate (dioctadecanoyl, n-C18:0) => Phosphatidylglycerol (dioctadecanoyl, n-C18:0) + hydrogenphosphate in the cytoplasm. phosphatidylglycerol phosphate phosphatase (n-C18:0) (EC 3.1.3.27), encoded by HMPREF1306_RS21945 or WP_004178738.1 or HMPREF1306_RS17085 or WP_002901779.1.
- CDP-1,2-dioctadecanoylglycerol + L-serine => CMP + proton + phosphatidylserine (dioctadecanoyl, n-C18:0) in the cytoplasm. Phosphatidylserine syntase (n-C18:0) (EC 2.7.8.8), encoded by HMPREF1306_RS09040.
- proton + phosphatidylserine (dioctadecanoyl, n-C18:0) => Carbon dioxide + phosphatidylethanolamine (dioctadecanoyl, n-C18:0) in the cytoplasm. Phosphatidylserine decarboxylase (n-C18:0) (EC 4.1.1.65), encoded by HMPREF1306_RS25175.
- 1-octadecanoyl-sn-glycerol 3-phosphate + Octadecanoyl-ACP (n-C18:0ACP) => acyl carrier protein + 1,2-dioctadecanoyl-sn-glycerol 3-phosphate in the cytoplasm. 1-octadecanoyl-sn-glycerol 3-phosphate O-acyltransferase (n-C18:0) (EC 2.3.1.51), encoded by WP_002916826.1 or HMPREF1306_RS06575.
- 1-octadecanoyl-sn-glycerol 3-phosphate + Water => Glycerol 3-phosphate + proton + octadecanoate (n-C18:0) in the cytoplasm. Lysophospholipase L1 (2-acylglycerophosphotidate, n-C18:0) (EC 3.1.1.5), encoded by HMPREF1306_RS02310 or WP_002883412.1.
- Glycerol 3-phosphate + cis-octadec-11-enoyl-[acyl-carrier protein] (n-C18:1) => 1-octadec-11-enoyl-sn-glycerol 3-phosphate + acyl carrier protein in the cytoplasm. glycerol-3-phosphate acyltransferase (C18:1) (EC 2.3.1.15), encoded by WP_004144530.1 or HMPREF1306_RS25790 or (HMPREF1306_RS06435 and HMPREF1306_RS18030).
- 1-octadec-11-enoyl-sn-glycerol 3-phosphate + cis-octadec-11-enoyl-[acyl-carrier protein] (n-C18:1) => acyl carrier protein + 1,2-dioctadec-11-enoyl-sn-glycerol 3-phosphate in the cytoplasm. 1-octadec-7-enoyl-sn-glycerol 3-phosphate O-acyltransferase (n-C18:1) (EC 2.3.1.51), encoded by HMPREF1306_RS06575 or WP_002916826.1.
- CTP + proton + 1,2-dioctadec-11-enoyl-sn-glycerol 3-phosphate => CDP-1,2-dioctadec-11-enoylglycerol + Diphosphate in the cytoplasm. CDP-diacylglycerol synthetase (n-C18:1) (EC 2.7.7.41), encoded by WP_002889318.1 or HMPREF1306_RS22850.
- CDP-1,2-dioctadec-11-enoylglycerol + Water => CMP + 2 proton + 1,2-dioctadec-11-enoyl-sn-glycerol 3-phosphate in the cytoplasm. CDP-Diacylglycerol pyrophostatase (n-C18:1) (EC 3.6.1.26), encoded by HMPREF1306_RS03780.
- CDP-1,2-dioctadec-11-enoylglycerol + Glycerol 3-phosphate => CMP + proton + Phosphatidylglycerophosphate (dioctadec-11-enoyl, n-C18:1) in the cytoplasm. Phosphatidylglycerol synthase (n-C18:1) (EC 2.7.8.5), encoded by HMPREF1306_RS11550 or WP_004141115.1.
- Water + Phosphatidylglycerophosphate (dioctadec-11-enoyl, n-C18:1) => Phosphatidylglycerol (dioctadec-11-enoyl, n-C18:1) + hydrogenphosphate in the cytoplasm. phosphatidylglycerol phosphate phosphatase (n-C18:1) (EC 3.1.3.27), encoded by HMPREF1306_RS21945 or WP_004178738.1 or WP_002901779.1 or HMPREF1306_RS17085.
- CDP-1,2-dioctadec-11-enoylglycerol + L-serine => CMP + proton + phosphatidylserine (dioctadec-11-enoyl, n-C18:1) in the cytoplasm. Phosphatidylserine syntase (n-C18:1) (EC 2.7.8.8), encoded by HMPREF1306_RS09040.
- proton + phosphatidylserine (dioctadec-11-enoyl, n-C18:1) => Carbon dioxide + phosphatidylethanolamine (dioctadec-11-enoyl, n-C18:1) in the cytoplasm. Phosphatidylserine decarboxylase (n-C18:1) (EC 4.1.1.65), encoded by HMPREF1306_RS25175.
- 1-octadec-11-enoyl-sn-glycerol 3-phosphate + Water => Glycerol 3-phosphate + proton + octadecenoate (n-C18:1) in the cytoplasm. Lysophospholipase L1 (2-acylglycerophosphotidate, n-C18:1) (EC 3.1.1.5), encoded by WP_002883412.1 or HMPREF1306_RS02310.
- fa4coa,Anteiso-C15:0 CoA Anteisopentadecanoyl-CoA + Glycerol 3-phosphate + proton => 1-anteisopentadecanoyl-sn-glycerol 3-phosphate (12-methyl-tetradecanoyl, anteiso-C15) + Coenzyme A in the cytoplasm. anteisopentadecanoyl-glycerol-3-phosphate O-acyltransferase (EC 2.3.1.15), encoded by WP_004144530.1 or HMPREF1306_RS25790 or (HMPREF1306_RS06435 and HMPREF1306_RS18030).
- 1-anteisopentadecanoyl-sn-glycerol 3-phosphate (12-methyl-tetradecanoyl, anteiso-C15) + fa4coa,Anteiso-C15:0 CoA Anteisopentadecanoyl-CoA => Coenzyme A + proton + 1,2-dianteisopentadecanoyl-sn-glycerol 3-phosphate (12-methyl-tetradecanoyl, anteiso-C15) in the cytoplasm. anteisopentadecanoyl-1-acylglycerol-3-phosphate O-acyltransferase (EC 2.3.1.51), encoded by HMPREF1306_RS06575 or WP_002916826.1.
- CTP + proton + 1,2-dianteisopentadecanoyl-sn-glycerol 3-phosphate (12-methyl-tetradecanoyl, anteiso-C15) => CDP-1,2-dianteisopentadecanoylglycerol (12-methyl-tetradecanoyl, anteiso-C15) + Diphosphate in the cytoplasm. anteisopentadecanoyl-phosphatidate cytidylyltransferase (EC 2.7.7.41), encoded by HMPREF1306_RS22850 or WP_002889318.1.
- CDP-1,2-dianteisopentadecanoylglycerol (12-methyl-tetradecanoyl, anteiso-C15) + Glycerol 3-phosphate => CMP + proton + Phosphatidylglycerophosphate (12-methyl-tetradecanoyl, anteiso-C15) in the cytoplasm. anteisopentadecanoyl-CDPdiacylglycerolsn-glycerol-3-phosphate 3-phosphatidyltransferase (EC 2.7.8.5), encoded by HMPREF1306_RS11550 or WP_004141115.1.
- Water + Phosphatidylglycerophosphate (12-methyl-tetradecanoyl, anteiso-C15) => Phosphatidylglycerol (12-methyl-tetradecanoyl, anteiso-C15) + hydrogenphosphate in the cytoplasm. anteisopentadecanoyl-Phosphatidylglycerophosphate phosphohydrolase (EC 3.1.3.27), encoded by WP_004178738.1 or HMPREF1306_RS21945 or WP_002901779.1 or HMPREF1306_RS17085.
- CDP-1,2-dianteisopentadecanoylglycerol (12-methyl-tetradecanoyl, anteiso-C15) + L-serine => CMP + proton + Phosphatidylserine (12-methyl-tetradecanoyl, anteiso-C15) in the cytoplasm. anteisopentadecanoyl-CDPdiacylglycerol-serine O-phosphatidyltransferase (EC 2.7.8.8), encoded by HMPREF1306_RS09040.
- proton + Phosphatidylserine (12-methyl-tetradecanoyl, anteiso-C15) => Carbon dioxide + Phosphatidylethanolamine (12-methyl-tetradecanoyl, anteiso-C15) in the cytoplasm. anteisopentadecanoyl-phosphatidylserine decarboxylase (EC 4.1.1.65), encoded by HMPREF1306_RS25175.
- fa12coa,Anteiso-C17:0 CoA Anteisoheptadecanoyl-CoA + Glycerol 3-phosphate => 1-anteisoheptadecanoyl-sn-glycerol 3-phosphate (14-methyl-hexadecanoyl, anteiso-C17) + Coenzyme A in the cytoplasm. anteisoheptadecanoyl-glycerol-3-phosphate O-acyltransferase (EC 2.3.1.15), encoded by WP_004144530.1 or HMPREF1306_RS25790 or (HMPREF1306_RS18030 and HMPREF1306_RS06435).
- 1-anteisoheptadecanoyl-sn-glycerol 3-phosphate (14-methyl-hexadecanoyl, anteiso-C17) + fa12coa,Anteiso-C17:0 CoA Anteisoheptadecanoyl-CoA => Coenzyme A + 1,2-dianteisoheptadecanoyl-sn-glycerol 3-phosphate (14-methyl-hexadecanoyl, anteiso-C17) in the cytoplasm. anteisoheptadecanoyl-1-acylglycerol-3-phosphate O-acyltransferase (EC 2.3.1.51), encoded by HMPREF1306_RS06575 or WP_002916826.1.
- CTP + proton + 1,2-dianteisoheptadecanoyl-sn-glycerol 3-phosphate (14-methyl-hexadecanoyl, anteiso-C17) => CDP-1,2-dianteisoheptadecanoylglycerol (14-methyl-hexadecanoyl, anteiso-C17) + Diphosphate in the cytoplasm. anteisoheptadecanoyl-phosphatidate cytidylyltransferase (EC 2.7.7.41), encoded by HMPREF1306_RS22850 or WP_002889318.1.
- CDP-1,2-dianteisoheptadecanoylglycerol (14-methyl-hexadecanoyl, anteiso-C17) + Glycerol 3-phosphate => CMP + proton + Phosphatidylglycerophosphate (14-methyl-hexadecanoyl, anteiso-C17) in the cytoplasm. anteisoheptadecanoyl-CDPdiacylglycerolsn-glycerol-3-phosphate 3-phosphatidyltransferase (EC 2.7.8.5), encoded by WP_004141115.1 or HMPREF1306_RS11550.
- Water + Phosphatidylglycerophosphate (14-methyl-hexadecanoyl, anteiso-C17) => Phosphatidylglycerol (14-methyl-hexadecanoyl, anteiso-C17) + hydrogenphosphate in the cytoplasm. anteisoheptadecanoyl-Phosphatidylglycerophosphate phosphohydrolase (EC 3.1.3.27), encoded by HMPREF1306_RS21945 or WP_004178738.1 or WP_002901779.1 or HMPREF1306_RS17085.